kojibiose degradation in an organism or community that the file does not name
Subsystem of GCA_003697165.2 (dienerlab/2026_strain_course), a genome-scale metabolic model of an organism or community that the file does not name. It holds 4 reactions and 2 genes.

1. 2-alpha-D-glucosyl-D-glucose:phosphate beta-D-glucosyltransferase, EC 2.4.1.230
   Phosphate + 2-alpha-D-Glucosyl-D-glucose -> D-Glucose + beta-D-Glucose 1-phosphate  (cytosol)
   Genes: CP033092_2_2465
   KEGG R07264; MetaNetX MNXR110947

2. beta-D-Glucose 1-phosphate 1,6-phosphomutase, EC 5.4.2.6
   beta-D-Glucose 1-phosphate <-> beta-D-Glucose 6-phosphate  (cytosol)
   Genes: CP033092_2_2464
   KEGG R02728; MetaNetX MNXR102549

3. 2-alpha-D-glucosyl-D-glucose:phosphate beta-D-glucosyltransferase, EC 2.4.1.230
   Phosphate + 2-alpha-D-Glucosyl-D-glucose -> beta-D-Glucose + beta-D-Glucose 1-phosphate  (cytosol)
   Genes: CP033092_2_2465

4. 2-alpha-D-glucosyl-D-glucose:phosphate beta-D-glucosyltransferase, EC 2.4.1.230
   Phosphate + 2-alpha-D-Glucosyl-D-glucose -> beta-D-Glucose 1-phosphate + ALPHA-D-GLUCOSE  (cytosol)
   Genes: CP033092_2_2465

Genes: CP033092_2_2464, CP033092_2_2465